Pathway: 2-Oxocarboxylic acid metabolism - Streptococcus sp. KHUD_010
KEGG pathway stkh01210
Organism: Streptococcus sp. KHUD_010 (Prokaryotes > Bacteria > Bacilli > Streptococcus)
Derived from the reference map by orthology, which does not show that the pathway is active here.
Only part of this genome's gene assignments is listed here.
Class: Pathway map

Reactions:
  2-Oxoglutarate <=> L-Glutamate. L-Alanine + 2-Oxoglutarate <=> Pyruvate + L-Glutamate (R00258, EC 2.6.1.2). Catalysed by alanine-synthesizing transaminase: ABKA15_02150.
  2-Oxoglutarate => Succinyl-CoA. 2-Oxoglutarate + CoA + NAD+ <=> Succinyl-CoA + CO2 + NADH + H+ (R08549, EC 1.2.1.105). Catalysed by dihydrolipoyl dehydrogenase: lpdA (ABKA15_04250).
  2-Oxoadipate => Glutaryl-CoA. 2-Oxoadipate + CoA + NAD+ <=> Glutaryl-CoA + CO2 + NADH + H+ (R01933, EC 1.2.1.-). Catalysed by dihydrolipoyl dehydrogenase: lpdA.
  Pyruvate => Acetyl-CoA. Pyruvate + CoA + NAD+ <=> Acetyl-CoA + CO2 + NADH + H+ (R00209, EC 1.2.1.104). Catalysed by dihydrolipoyl dehydrogenase: lpdA.
  3-Methyl-2-oxobutanoic acid => 2-Methylpropanoyl-CoA. 3-Methyl-2-oxobutanoic acid + CoA + NAD+ <=> 2-Methylpropanoyl-CoA + CO2 + NADH + H+ (R01210, EC 1.2.1.25). Catalysed by dihydrolipoyl dehydrogenase: lpdA.
  (S)-3-Methyl-2-oxopentanoic acid => (S)-2-Methylbutanoyl-CoA. (S)-3-Methyl-2-oxopentanoic acid + CoA + NAD+ <=> (S)-2-Methylbutanoyl-CoA + CO2 + NADH + H+ (R03171, EC 1.2.1.25). Catalysed by dihydrolipoyl dehydrogenase: lpdA.
  4-Methyl-2-oxopentanoate => 3-Methylbutanoyl-CoA. 4-Methyl-2-oxopentanoate + CoA + NAD+ <=> 3-Methylbutanoyl-CoA + CO2 + NADH + H+ (R01651, EC 1.2.1.25). Catalysed by dihydrolipoyl dehydrogenase: lpdA.
